# Lipopolysaccharide biosynthesis - Escherichia coli O145:H28 RM13516 (EHEC)
KEGG pathway ecoh00540
Organism: Escherichia coli O145:H28 RM13516 (EHEC) (Prokaryotes > Bacteria > Enterobacteria > Escherichia)
Genes are placed on KEGG's reference pathway by orthology. The organism may not use every step.
Class: Metabolism > Glycan biosynthesis and metabolism

[KDO2-lipid A biosynthesis, Raetz pathway, LpxL-LpxM type (module M00060, complete in this genome)]
(1) UDP-N-acetyl-alpha-D-glucosamine => UDP-3-O-(3-hydroxytetradecanoyl)-N-acetylglucosamine. (3R)-3-Hydroxytetradecanoyl-[acyl-carrier protein] + UDP-N-acetyl-alpha-D-glucosamine <=> Acyl-carrier protein + UDP-3-O-(3-hydroxytetradecanoyl)-N-acetylglucosamine (R04567, EC 2.3.1.129). Catalysed by UDP-N-acetylglucosamine acyltransferase: lpxA (ECRM13516_0191).
(2) UDP-3-O-(3-hydroxytetradecanoyl)-N-acetylglucosamine => UDP-3-O-(3-hydroxytetradecanoyl)-D-glucosamine. UDP-3-O-(3-hydroxytetradecanoyl)-N-acetylglucosamine + H2O <=> UDP-3-O-(3-hydroxytetradecanoyl)-D-glucosamine + Acetate (R04587, EC 3.5.1.108). Catalysed by UDP-3-O-[3-hydroxymyristoyl] N-acetylglucosamine deacetylase: lpxC (ECRM13516_0103).
(3) UDP-3-O-(3-hydroxytetradecanoyl)-D-glucosamine => UDP-2,3-bis(3-hydroxytetradecanoyl)glucosamine. UDP-3-O-(3-hydroxytetradecanoyl)-D-glucosamine + (3R)-3-Hydroxytetradecanoyl-[acyl-carrier protein] <=> UDP-2,3-bis(3-hydroxytetradecanoyl)glucosamine + Acyl-carrier protein (R04550, EC 2.3.1.191). Catalysed by UDP-3-O-[3-hydroxymyristoyl] glucosamine N-acyltransferase: lpxD (ECRM13516_0189).
(4) UDP-2,3-bis(3-hydroxytetradecanoyl)glucosamine => Lipid X. UDP-2,3-bis(3-hydroxytetradecanoyl)glucosamine + H2O <=> UMP + Lipid X (R04549, EC 3.6.1.54). Catalysed by UDP-2,3-diacylglucosamine hydrolase: ybbF (ECRM13516_0512).
(5) UDP-2,3-bis(3-hydroxytetradecanoyl)glucosamine + Lipid X => Lipid A disaccharide. UDP-2,3-bis(3-hydroxytetradecanoyl)glucosamine + Lipid X <=> UDP + Lipid A disaccharide (R04606, EC 2.4.1.182). Catalysed by lipid-A-disaccharide synthase: lpxB (ECRM13516_0192).
(6) Lipid A disaccharide => 2,3,2'3'-Tetrakis(3-hydroxytetradecanoyl)-D-glucosaminyl-1,6-beta-D-glucosamine 1,4'-bisphosphate. ATP + Lipid A disaccharide <=> ADP + 2,3,2'3'-Tetrakis(3-hydroxytetradecanoyl)-D-glucosaminyl-1,6-beta-D-glucosamine 1,4'-bisphosphate (R04657, EC 2.7.1.130). Catalysed by tetraacyldisaccharide 4'-kinase: lpxK (ECRM13516_0955).
(7) 2,3,2'3'-Tetrakis(3-hydroxytetradecanoyl)-D-glucosaminyl-1,6-beta-D-glucosamine 1,4'-bisphosphate => 3-Deoxy-D-manno-octulosonyl-lipid IV(A). 2,3,2'3'-Tetrakis(3-hydroxytetradecanoyl)-D-glucosaminyl-1,6-beta-D-glucosamine 1,4'-bisphosphate + CMP-3-deoxy-D-manno-octulosonate <=> 3-Deoxy-D-manno-octulosonyl-lipid IV(A) + CMP (R04658, EC 2.4.99.12). Catalysed by 3-deoxy-D-manno-octulosonic-acid transferase: kdtA (ECRM13516_4420).
(8) 3-Deoxy-D-manno-octulosonyl-lipid IV(A) => KDO2-lipid IVA. 3-Deoxy-D-manno-octulosonyl-lipid IV(A) + CMP-3-deoxy-D-manno-octulosonate <=> KDO2-lipid IVA + CMP (R05074, EC 2.4.99.13). Catalysed by 3-deoxy-D-manno-octulosonic-acid transferase: kdtA.
(9) KDO2-lipid IVA => Lauroyl-KDO2-lipid IV(A). Dodecanoyl-[acyl-carrier protein] + KDO2-lipid IVA <=> Lauroyl-KDO2-lipid IV(A) + Acyl-carrier protein (R05146, EC 2.3.1.241). Catalysed by Kdo2-lipid IVA lauroyltransferase/acyltransferase: ECRM13516_1300.
(10) Lauroyl-KDO2-lipid IV(A) => KDO2-lipid A. Tetradecanoyl-[acp] + Lauroyl-KDO2-lipid IV(A) <=> KDO2-lipid A + Acyl-carrier protein (R05075, EC 2.3.1.243). Catalysed by lauroyl-Kdo2-lipid IVA myristoyltransferase: msbB (ECRM13516_2267), ECRM13516_5476.

[Further reactions]
1-Dephospho-KDO2-lipid A => 1-PEtN-KDO2-lipid A. Phosphatidylethanolamine + 1-Dephospho-KDO2-lipid A <=> Diacylglycerol + 1-PEtN-KDO2-lipid A (R12202, EC 2.7.8.43). Catalysed by lipid A ethanolaminephosphotransferase: eptA (ECRM13516_1177), yjdB (ECRM13516_4997).
4'-Dephosphorylated 1-PEtN-KDO-lipid A => H. pylori KDO-lipid A. 4'-Dephosphorylated 1-PEtN-KDO-lipid A + H2O <=> H. pylori KDO-lipid A + (R)-3-(Tetradecanoyloxy)hexadecanoic acid (R12204, EC 3.1.1.-). Catalysed by lipid A 3-O-deacylase: ECRM13516_0772.
Undecaprenyl phosphate alpha-L-Ara4N + 2,3,2'3'-Tetrakis(3-hydroxytetradecanoyl)-D-glucosaminyl-1,6-beta-D-glucosamine 1,4'-bisphosphate => Lipid IIA. Undecaprenyl phosphate alpha-L-Ara4N + 2,3,2'3'-Tetrakis(3-hydroxytetradecanoyl)-D-glucosaminyl-1,6-beta-D-glucosamine 1,4'-bisphosphate <=> Lipid IIA + di-trans,poly-cis-Undecaprenyl phosphate (R09773, EC 2.4.2.43). Catalysed by 4-amino-4-deoxy-L-arabinose transferase: arnT (ECRM13516_2958).
Lipid IIA => Lipid IIB. Palmitoylphosphatidylcholine + Lipid IIA <=> 2-Acyl-sn-glycero-3-phosphocholine + Lipid IIB (R12206, EC 2.3.1.251). Catalysed by lipid IVA palmitoyltransferase: pagP (ECRM13516_0591).
2,3,2'3'-Tetrakis(3-hydroxytetradecanoyl)-D-glucosaminyl-1,6-beta-D-glucosamine 1,4'-bisphosphate => Lipid IVB. Palmitoylphosphatidylcholine + 2,3,2'3'-Tetrakis(3-hydroxytetradecanoyl)-D-glucosaminyl-1,6-beta-D-glucosamine 1,4'-bisphosphate <=> 2-Acyl-sn-glycero-3-phosphocholine + Lipid IVB (R12187, EC 2.3.1.251). Catalysed by lipid IVA palmitoyltransferase: pagP.
Undecaprenyl phosphate alpha-L-Ara4N + Lipid IVB => Lipid IIB. Undecaprenyl phosphate alpha-L-Ara4N + Lipid IVB <=> Lipid IIB + di-trans,poly-cis-Undecaprenyl phosphate (R12207, EC 2.4.2.43). Catalysed by 4-amino-4-deoxy-L-arabinose transferase: arnT.
Deacyl-lipid IVA => Deacyl-lipid IVB. Palmitoylphosphatidylcholine + Deacyl-lipid IVA <=> 2-Acyl-sn-glycero-3-phosphocholine + Deacyl-lipid IVB (R12200, EC 2.3.1.251). Catalysed by lipid IVA palmitoyltransferase: pagP.
KDO2-lipid IVA => (9Z)-Hexadec-9-enoyl-KDO2-lipid IV(A). Hexadecenoyl-[acyl-carrier protein] + KDO2-lipid IVA <=> (9Z)-Hexadec-9-enoyl-KDO2-lipid IV(A) + Acyl-carrier protein (R10906, EC 2.3.1.242). Catalysed by KDO2-lipid IV(A) palmitoleoyltransferase: ddg (ECRM13516_3064).
(9Z)-Hexadec-9-enoyl-KDO2-lipid IV(A) => Palmitoleoyl-myristoyl-KDO2-lipid A. Tetradecanoyl-[acp] + (9Z)-Hexadec-9-enoyl-KDO2-lipid IV(A) <=> Palmitoleoyl-myristoyl-KDO2-lipid A + Acyl-carrier protein (R12197, EC 2.3.1.243). Catalysed by lauroyl-Kdo2-lipid IVA myristoyltransferase: msbB, ECRM13516_5476.
Undecaprenyl phosphate alpha-L-Ara4N + KDO2-lipid A => alpha-Kdo-(2->4)-alpha-Kdo-(2->6)-[4-P-L-Ara4N]-lipid A. KDO2-lipid A + Undecaprenyl phosphate alpha-L-Ara4N <=> alpha-Kdo-(2->4)-alpha-Kdo-(2->6)-[4-P-L-Ara4N]-lipid A + di-trans,poly-cis-Undecaprenyl phosphate (R09781, EC 2.4.2.43). Catalysed by 4-amino-4-deoxy-L-arabinose transferase: arnT.
KDO2-lipid A => KDO2-lipid A 1-diphosphate. di-trans,poly-cis-Undecaprenyl diphosphate + KDO2-lipid A <=> di-trans,poly-cis-Undecaprenyl phosphate + KDO2-lipid A 1-diphosphate (R11186, EC 2.7.4.29). Catalysed by Kdo2-lipid A phosphotransferase: ECRM13516_2879.
KDO2-lipid A => PEtN-KDO2-lipid A. Phosphatidylethanolamine + KDO2-lipid A <=> 1,2-Diacyl-sn-glycerol + PEtN-KDO2-lipid A (R11204, EC 2.7.8.42). Catalysed by KDO II ethanolaminephosphotransferase: yhjW (ECRM13516_4337).
KDO2-lipid A => KDO2-lipid A 1-(2-aminoethyl diphosphate). Phosphatidylethanolamine + KDO2-lipid A <=> Diacylglycerol + KDO2-lipid A 1-(2-aminoethyl diphosphate) (R11555, EC 2.7.8.43). Catalysed by lipid A ethanolaminephosphotransferase: eptA, yjdB.
KDO2-lipid A 1-(2-aminoethyl diphosphate) => KDO2-lipid A 1,4'-bis(2-aminoethyl diphosphate). Phosphatidylethanolamine + KDO2-lipid A 1-(2-aminoethyl diphosphate) <=> Diacylglycerol + KDO2-lipid A 1,4'-bis(2-aminoethyl diphosphate) (R11557, EC 2.7.8.43). Catalysed by lipid A ethanolaminephosphotransferase: eptA, yjdB.
KDO2-lipid A => 3'-O-Deacylated KDO2-lipid A. KDO2-lipid A + H2O <=> 3'-O-Deacylated KDO2-lipid A + (R)-3-(Tetradecanoyloxy)tetradecanoic acid (R12196, EC 3.1.1.-). Catalysed by lipid A 3-O-deacylase: ECRM13516_0772.
KDO2-lipid A => C16-KDO2-lipid A. Palmitoylphosphatidylcholine + KDO2-lipid A <=> 2-Acyl-sn-glycero-3-phosphocholine + C16-KDO2-lipid A (R12211, EC 2.3.1.251). Catalysed by lipid IVA palmitoyltransferase: pagP.
D-Arabinose 5-phosphate => 3-Deoxy-D-manno-octulosonate 8-phosphate. 3-Deoxy-D-manno-octulosonate 8-phosphate + Orthophosphate <=> Phosphoenolpyruvate + D-Arabinose 5-phosphate + H2O (R03254, EC 2.5.1.55). Catalysed by 2-dehydro-3-deoxyphosphooctonate aldolase (KDO 8-P synthase): kdsA (ECRM13516_1542).
3-Deoxy-D-manno-octulosonate 8-phosphate => 3-Deoxy-D-manno-octulosonate. 3-Deoxy-D-manno-octulosonate 8-phosphate + H2O <=> 3-Deoxy-D-manno-octulosonate + Orthophosphate (R03350, EC 3.1.3.45). Catalysed by 3-deoxy-D-manno-octulosonate 8-phosphate phosphatase (KDO 8-P phosphatase): yrbI (ECRM13516_3961).
3-Deoxy-D-manno-octulosonate => CMP-3-deoxy-D-manno-octulosonate. CTP + 3-Deoxy-D-manno-octulosonate <=> Diphosphate + CMP-3-deoxy-D-manno-octulosonate (R03351, EC 2.7.7.38). Catalysed by 3-deoxy-manno-octulosonate cytidylyltransferase (CMP-KDO synthetase): ECRM13516_0958.
Sedoheptulose 7-phosphate <=> D-glycero-beta-D-manno-Heptose 7-phosphate (R05645, EC 5.3.1.28). Catalysed by D-sedoheptulose 7-phosphate isomerase: gmhA (ECRM13516_0233).
D-glycero-beta-D-manno-Heptose 7-phosphate => D-glycero-beta-D-manno-Heptose 1,7-bisphosphate. ATP + D-glycero-beta-D-manno-Heptose 7-phosphate <=> ADP + D-glycero-beta-D-manno-Heptose 1,7-bisphosphate (R05646, EC 2.7.1.167). Catalysed by D-beta-D-heptose 7-phosphate kinase / D-beta-D-heptose 1-phosphate adenosyltransferase: ECRM13516_3815.
D-glycero-beta-D-manno-Heptose 1,7-bisphosphate => D-glycero-beta-D-manno-Heptose 1-phosphate. D-glycero-beta-D-manno-Heptose 1,7-bisphosphate + H2O <=> D-glycero-beta-D-manno-Heptose 1-phosphate + Orthophosphate (R05647, EC 3.1.3.82). Catalysed by D-glycero-D-manno-heptose 1,7-bisphosphate phosphatase: yaeD (ECRM13516_0211).
D-glycero-beta-D-manno-Heptose 1-phosphate => ADP-D-glycero-beta-D-manno-heptose. ATP + D-glycero-beta-D-manno-Heptose 1-phosphate <=> Diphosphate + ADP-D-glycero-beta-D-manno-heptose (R05644, EC 2.7.7.70). Catalysed by D-beta-D-heptose 7-phosphate kinase / D-beta-D-heptose 1-phosphate adenosyltransferase: ECRM13516_3815.
ADP-D-glycero-beta-D-manno-heptose <=> ADP-L-glycero-beta-D-manno-heptose (R05176, EC 5.1.3.20). Catalysed by ADP-L-glycero-D-manno-heptose 6-epimerase: rfaD (ECRM13516_4408).
Sedoheptulose 7-phosphate <=> D-glycero-alpha-D-manno-Heptose 7-phosphate (R09769, EC 5.3.1.28). Catalysed by D-sedoheptulose 7-phosphate isomerase: gmhA.
D-glycero-alpha-D-manno-Heptose 1,7-bisphosphate => D-glycero-alpha-D-manno-Heptose 1-phosphate. D-glycero-alpha-D-manno-Heptose 1,7-bisphosphate + H2O <=> D-glycero-alpha-D-manno-Heptose 1-phosphate + Orthophosphate (R09771, EC 3.1.3.83). Catalysed by D-glycero-D-manno-heptose 1,7-bisphosphate phosphatase: yaeD.
Octadecanoyl-[acyl-carrier protein] + H. pylori KDO2-lipid IVA <=> Stearoyl-KDO2-lipid IVA + Acyl-carrier protein (R12193, EC 2.3.1.-). Catalysed by Kdo2-lipid IVA lauroyltransferase/acyltransferase: ECRM13516_1300.
D-Arabinose 5-phosphate <=> D-Ribulose 5-phosphate (R01530, EC 5.3.1.13). Catalysed by arabinose-5-phosphate isomerase: yrbH (ECRM13516_3960).
3-Deoxy-D-manno-octulosonyl-lipid IV(A) + CMP-3-deoxy-D-manno-octulosonate <=> Di[3-deoxy-D-manno-octulosonyl]-lipid IV(A) + CMP (R06285, EC 2.4.99.13). Catalysed by 3-deoxy-D-manno-octulosonic-acid transferase: kdtA.

[Other genes on the map]
rfaC (ECRM13516_4410): Lipopolysaccharide heptosyltransferase I [K02841; EC 2.4.99.23]
rfaF (ECRM13516_4409): ADP-heptose--lipooligosaccharide heptosyltransferase II [K02843; EC 2.4.99.24]
waaP (ECRM13516_4417): Lipopolysaccharide core biosynthesis protein WaaP, heptosyl-I-kinase [K02848; EC 2.7.1.235]
yijP (ECRM13516_4809): UPF0141 membrane protein YijP possibly required for phosphoethanolamine modification of lipopolysaccharide [K19353; EC 2.7.8.-]
rfaQ (ECRM13516_4419): Lipopolysaccharide heptosyltransferase III [K02849; EC 2.4.99.25]
ECRM13516_5474: UDP-sugar hydrolase [K23160]
yibD (ECRM13516_4405): Beta-1,3-galactosyltransferase / Beta-1,4-galactosyltransferase [K19354; EC 2.4.1.-]
waaY (ECRM13516_4414): Lipopolysaccharide core biosynthesis protein RfaY [K02850; EC 2.7.1.-]
waaG (ECRM13516_4418): UDP-glucose:(heptosyl) LPS alpha1,3-glucosyltransferase WaaG [K02844; EC 2.4.1.-]
waaO (ECRM13516_4416): UDP-glucose:(glucosyl)lipopolysaccharide alpha-1,3-glucosyltransferase WaaO [K03275; EC 2.4.1.-]
waaV (ECRM13516_4412): Beta-1,3-glucosyltransferase [K12983; EC 2.4.1.-]
waaT (ECRM13516_4415): UDP-glucose:(glucosyl)lipopolysaccharide alpha-1,2-glucosyltransferase [K03276; EC 2.4.1.-]
waaW (ECRM13516_4413): UDP-galactose:(galactosyl) LPS alpha1,2-galactosyltransferase WaaW [K12985; EC 2.4.1.-]
waaL (ECRM13516_4411): O-antigen ligase [K02847; EC 2.4.99.26]

[Modules complete in this genome]
KDO2-lipid A biosynthesis, Raetz pathway, LpxL-LpxM type (M00060)
